Tetrahydrobiopterin metabolism in Streptococcus agalactiae FSL S3 003
Subsystem of AGORA2 Streptococcus agalactiae FSL S3 003, a genome-scale metabolic model of Streptococcus agalactiae FSL S3 003, version 2.01. It holds 3 reactions and 3 genes.

1. 6, 7-Dihydropteridine Reductase, EC 1.5.1.34
   6,7-dihydrobiopterin + proton + Nicotinamide adenine dinucleotide - reduced => Nicotinamide adenine dinucleotide + 5,6,7,8-tetrahydrobiopterin  (cytosol)
   Genes: SAG0048_RS115955 or SAG0048_RS118560

2. GTP Cyclohydrolase I, EC 3.5.4.16
   GTP + Water => 7,8-dihydroneopterin 3-triphosphate(4-) + Formate + proton  (cytosol)
   Genes: 1154806.3.967_1.peg

3. NADPH:6, 7-Dihydropteridine Oxidoreductase Ec:1.5.1.34
   6,7-dihydrobiopterin + proton + Nicotinamide adenine dinucleotide phosphate - reduced => Nicotinamide adenine dinucleotide phosphate + 5,6,7,8-tetrahydrobiopterin  (cytosol)
   Genes: SAG0048_RS118560 or SAG0048_RS115955